One subsystem of Generic genome-scale metabolic model of Homo sapiens (QuantitativeBiology/ai-hackathon-humangem), a genome-scale metabolic model of Homo sapiens: 109 reactions and 130 genes.

1. 3'-Nucleotidase (AMP), Lysosomal, EC 3.1.3.2
   H2O + 3-Adenosine Monophosphate → adenosine + Pi  (lysosome)
   Genes: ACP3 or ACP5 or ACP2

2. Peroxidase, EC 1.11.1.7
   H2O2 + urate ⇌ alloxan + 2 H+ + urea  (nucleus)
   Genes: MPO
   Evidence: PMID 10600166

3. ADP phosphohydrolase, EC 3.6.1.5, 3.6.1.6
   ADP + H2O → AMP + H+ + Pi  (cytosol)
   Genes: ENTPD2 or ENTPD1 or ENTPD3 or CANT1 or ENTPD5 or ENTPD8 or ENTPD6
   Evidence: PMID 11278936

4. ATP diphosphate-lyase (cyclizing, EC 4.6.1.1, 4.6.1.2
   ATP → cAMP + PPi  (cytosol)
   Genes: (GUCY1B1 and GUCY1A1) or ADCY2 or ADCY7 or ADCY4 or ADCY3 or ADCY10 or ADCY8 or NPR2 or ADCY9 or ADCY1 or ADCY5 or ADCY6
   Evidence: PMID 10966920, 15659711

5. adenosine 3',5'-phosphate 5'-nucleotidohydrolase, EC 3.1.4.17
   cAMP + H2O → AMP + H+  (cytosol)
   Genes: PDE4A or PDE8A or PDE6C or PDE4C or PDE10A or PDE8B or PDE4D or PDE1A or PDE1B or PDE11A or PDE6H or PDE3B or PDE1C or PDE7B or PDE3A or PDE4B or PDE6G or PDE2A or PDE7A
   Evidence: PMID 10441464, 11368177, 14604994, 17324123, 3007144

6. ATP:AMP phosphotransferase, EC 2.7.4.3
   2 ADP ⇌ AMP + ATP  (cytosol)
   Genes: AK2 or AK6 or AK1 or AK7 or AK3 or AK5 or AK9 or AK4 or AK8 or TAF9
   Evidence: PMID 16798851, 1969292, 211388, 6182143, 6244157

7. ATP:AMP phosphotransferase, EC 2.7.4.3
   2 ADP ⇌ AMP + ATP  (mitochondria)
   Genes: AK2 or AK6 or AK1 or AK7 or AK3 or AK5 or AK9 or AK4 or AK8 or TAF9
   Evidence: PMID 16798851, 1969292, 211388, 6182143, 6244157

8. adenosine 5'-monophosphate phosphohydrolase, EC 3.1.3.5
   AMP + H2O → adenosine + Pi  (cytosol)
   Genes: ACP3 or NT5C2 or NT5C1A or NT5C or NT5E or RBAK or NT5C1B
   Evidence: PMID 1550832

9. ATP:adenosine 5'-phosphotransferase, EC 2.7.1.20, 2.7.1.74
   adenosine + ATP → ADP + AMP + H+  (cytosol)
   Genes: ADK or DCK
   Evidence: PMID 132087, 3030413, 6315069

10. Adenosine aminohydrolase, EC 3.5.4.4
   adenosine + H2O → inosine + NH3  (cytosol)
   Genes: ADA2 or ADA
   Evidence: PMID 15016824

11. inosine:phosphate alpha-D-ribosyltransferase, EC 2.4.2.1
   inosine + Pi ⇌ hypoxanthine + ribose-1-phosphate  (cytosol)
   Genes: PNP
   Evidence: PMID 2301, 37803

12. IMP:diphosphate phospho-D-ribosyltransferase, EC 2.4.2.8
   hypoxanthine + PRPP → IMP + PPi  (cytosol)
   Genes: HPRT1
   Evidence: PMID 16861950

13. IMP 1,2-hydrolase (decyclizing), EC 3.5.4.10
   FAICAR ⇌ H2O + IMP  (cytosol)
   Genes: ATIC
   Evidence: PMID 8567683, 9332377

14. IMP:NAD+ oxidoreductase, EC 1.1.1.205
   H2O + IMP + NAD+ → H+ + NADH + xanthosine-5-phosphate  (cytosol)
   Genes: IMPDH1 or IMPDH2
   Evidence: PMID 4371273

15. Xanthosine-5'-phosphate:L-glutamine amido-ligase (AMP-forming), EC 6.3.5.2
   ATP + glutamine + H2O + xanthosine-5-phosphate → AMP + glutamate + GMP + 2 H+ + PPi  (cytosol)
   Genes: GMPS
   Evidence: PMID 3436958, 6260205, 8089153

16. ATP:GMP phosphotransferase, EC 2.7.4.8
   ADP + GDP ⇌ ATP + GMP  (cytosol)
   Genes: GUK1
   Evidence: PMID 8663313

17. inosine-5'-phosphate:NADP+ oxidoreductase (aminating), EC 1.7.1.7
   GMP + H+ + NADPH → IMP + NADP+ + NH3  (cytosol)
   Genes: GMPR2 or GMPR
   Evidence: PMID 12009299, 12669231

18. IMP:L-aspartate ligase (GDP-forming), EC 6.3.4.4
   aspartate + GTP + IMP → adenylosuccinate + GDP + 2 H+ + Pi  (cytosol)
   Genes: ADSS2 or ADSS1
   Evidence: PMID 1592113

19. N6-(1,2-dicarboxyethyl)AMP AMP-lyase (fumarate-forming), EC 4.3.2.2
   AMP + fumarate ⇌ adenylosuccinate  (cytosol)
   Genes: TNRC6B or ADSL
   Evidence: PMID 1872474

20. inosine 5'-monophosphate phosphohydrolase, EC 3.1.3.5
   H2O + IMP → inosine + Pi  (cytosol)
   Genes: ACP3 or NT5C2 or NT5C1A or NT5C or NT5E or RBAK or NT5C1B
   Evidence: PMID 11690631, 7999131

21. Insosine Kinase
   ATP + inosine → ADP + H+ + IMP  (cytosol)

22. guanosine 5'-monophosphate phosphohydrolase, EC 3.1.3.5
   GMP + H2O → guanosine + Pi  (cytosol)
   Genes: ACP3 or NT5C2 or NT5C1A or NT5C3A or NT5C or NT5E or NT5C3B or NT5C1B
   Evidence: PMID 10899995

23. guanosine:phosphate alpha-D-ribosyltransferase, EC 2.4.2.15, 2.4.2.1
   guanosine + Pi ⇌ guanine + ribose-1-phosphate  (cytosol)
   Genes: PNP
   Evidence: PMID 2301, 37803

24. GMP:diphosphate 5-phospho-alpha-D-ribosyltransferase, EC 2.4.2.8
   guanine + PRPP → GMP + PPi  (cytosol)
   Genes: HPRT1
   Evidence: PMID 15178494, 17081813, 7402756

25. Guanine aminohydrolase, EC 3.5.4.3
   guanine + H2O → NH3 + xanthine  (cytosol)
   Genes: GDA
   Evidence: PMID 10348987, 14342518, 16742482, 4821397, 4822729, 950009

26. xanthine:NAD+ oxidoreductase, EC 1.17.1.4
   H2O + NAD+ + xanthine → H+ + NADH + urate  (cytosol)
   Genes: XDH
   Evidence: PMID 11246119, 12632927

27. glutathione transferase (urate), EC 2.5.1.18
   urate → H+ + urate radical  (cytosol)
   Evidence: PMID 8325534

28. urate radical hydrolysis
   H2O + urate radical ⇌ hydroxide + urate  (cytosol)
   Evidence: PMID 8325534

29. peroxidase (urate), EC 1.11.1.7
   H2O2 + urate ⇌ alloxan + 2 H+ + urea  (cytosol)
   Genes: PRDX6 or EPX or PXDN or LPO
   Evidence: PMID 10600166

30. ascorbate to monodehydroascorbate conversion
   ascorbate + urate radical ⇌ monodehydroascorbate + urate  (cytosol)
   Evidence: PMID 8325534

31. urate radical hydrolysis
   H2O + urate radical ⇌ hydroxyl radical + urate  (cytosol)

32. urate:oxygen oxidoreductase, EC 1.7.3.3
   H2O + O2 + urate ⇌ 5-hydroxyisourate + H2O2  (cytosol)

33. 5-hydroxyisourate decarboxylation
   5-hydroxyisourate + H2O → allantoin + CO2  (cytosol)
   Evidence: PMID 8248161, 11342423

34. (S)-allantoin amidohydrolase, EC 3.5.2.5
   allantoin + H2O ⇌ allantoate + H+  (cytosol)
   Evidence: PMID 11342423, 8248161

35. Allantoate amidinohydrolase, EC 3.5.3.4
   allantoate + H2O → urea + ureidoglycolate  (cytosol)
   Genes: ALLC

36. Xanthine:oxygen oxidoreductase, EC 1.17.3.2
   H2O + O2 + xanthine → H2O2 + urate  (cytosol)
   Genes: XDH
   Evidence: PMID 16087479, 1643670, 16756494, 18600557, 8343533

37. xanthosine:orthophosphate ribosyltransferase, EC 2.4.2.1
   Pi + xanthosine ⇌ ribose-1-phosphate + xanthine  (cytosol)
   Genes: PNP
   Evidence: PMID 2301, 37803

38. XMP:pyrophosphate phosphoribosyltransferase, EC 2.4.2.22
   PRPP + xanthine → PPi + xanthosine-5-phosphate  (cytosol)
   Genes: HPRT1

39. Xanthosine-5'-phosphate:ammonia ligase (AMP-forming), EC 6.3.5.2
   ATP + NH3 + xanthosine-5-phosphate → AMP + GMP + H+ + PPi  (cytosol)
   Genes: GMPS
   Evidence: PMID 6260205, 6698284, 7559506, 7706277, 8089153

40. xanthosine 5'-phosphate phosphohydrolase, EC 3.1.3.5
   H2O + xanthosine-5-phosphate → Pi + xanthosine  (cytosol)
   Genes: ACP3 or NT5C2 or NT5C1A or NT5C3A or NT5E or NT5C3B or RBAK or NT5C1B
   Evidence: PMID 11690631, 17405878, 6284244, 7999131

41. Deoxyguanosine:orthophosphate ribosyltransferase, EC 2.4.2.1, 2.4.2.4
   2-deoxy-D-ribose-1-phosphate + guanine ⇌ deoxyguanosine + Pi  (cytosol)
   Genes: PNP
   Evidence: PMID 2301, 37803

42. ATP:deoxyguanosine 5'-phosphotransferase, EC 2.7.1.113
   ATP + deoxyguanosine → ADP + dGMP + H+  (cytosol)
   Genes: DGUOK
   Evidence: PMID 15748706

43. 2'-deoxyguanosine 5'-monophosphate phosphohydrolase, EC 3.1.3.5
   dGMP + H2O → deoxyguanosine + Pi  (cytosol)
   Genes: ACP3 or NT5C2 or NT5C1A or NT5C3A or NT5C or NT5E or NT5C3B or RBAK or NT5C1B
   Evidence: PMID 11690631, 17405878, 6284244, 7999131

44. ATP:dGMP phosphotransferase, EC 2.7.4.8
   ADP + dGDP ⇌ ATP + dGMP  (cytosol)
   Genes: GUK1
   Evidence: PMID 164875, 211390, 3024975, 4307347, 5552394

45. hypoxanthine:NAD+ oxidoreductase, EC 1.17.1.4
   H2O + hypoxanthine + NAD+ → H+ + NADH + xanthine  (cytosol)
   Genes: XDH
   Evidence: PMID 2713424, 8248161

46. Hypoxanthine:oxygen oxidoreductase, EC 1.17.3.2
   H2O + hypoxanthine + O2 → H2O2 + xanthine  (cytosol)
   Genes: XDH
   Evidence: PMID 11993848, 1643670, 3010873, 8343533

47. Deoxyinosine:orthophosphate ribosyltransferase, EC 2.4.2.1, 2.4.2.4
   2-deoxy-D-ribose-1-phosphate + hypoxanthine ⇌ deoxyinosine + Pi  (cytosol)
   Genes: PNP
   Evidence: PMID 2301, 37803

48. Adenosine Kinase
   adenosine + GTP → AMP + GDP + H+  (cytosol)
   Evidence: PMID 16816105, 17403938

49. Adenosine Kinase
   adenosine + dGTP → AMP + dGDP + H+  (cytosol)
   Evidence: PMID 16816105, 17403938

50. ATP:dGDP phosphotransferase, EC 2.7.4.6
   ADP + dGTP ⇌ ATP + dGDP  (cytosol)
   Genes: NME3 or NME4 or NME7 or NME6 or NME1 or NME2
   Evidence: PMID 11768308, 2546816, 2832402

51. dGTP:pyruvate 2-O-phosphotransferase, EC 2.7.1.40
   dGDP + H+ + PEP → dGTP + pyruvate  (cytosol)
   Genes: PKM or PKLR
   Evidence: PMID 1009117, 7154942

52. ATP:GDP phosphotransferase, EC 2.7.4.6
   ADP + GTP ⇌ ATP + GDP  (cytosol)
   Genes: NME3 or NME4 or NME7 or NME6 or NME1 or NME2
   Evidence: PMID 11768308

53. ATP:GDP phosphotransferase, EC 2.7.4.6
   ADP + GTP ⇌ ATP + GDP  (mitochondria)
   Genes: NME3 or NME4 or NME7 or NME6 or NME1 or NME2
   Evidence: PMID 11768308

54. GTP diphosphate-lyase (cyclizing, EC 4.6.1.1, 4.6.1.2
   GTP → cGMP + PPi  (cytosol)
   Genes: (GUCY1B1 and GUCY1A1) or GUCY2C or ADCY2 or GUCY2F or ADCY7 or GUCY2D or ADCY3 or ADCY10 or GUCY1A2 or ADCY8 or NPR2 or NPR1
   Evidence: PMID 11952099

55. Guanosine 3',5'-cyclic phosphate 5'-nucleotidohydrolase, EC 3.1.4.17, 3.1.4.35
   cGMP + H2O → GMP + H+  (cytosol)
   Genes: PDE8A or PDE6C or PDE10A or PDE8B or PDE4D or PDE1A or PDE1B or PDE11A or PDE6A or PDE6B or PDE5A or PDE6H or PDE3B or PDE1C or PDE9A or PDE7B or PDE3A or PDE6G or PDE2A
   Evidence: PMID 14604994

56. AMP aminohydrolase, EC 3.5.4.17, 3.5.4.6
   AMP + H2O → IMP + NH3  (cytosol)
   Genes: AMPD2 or AMPD1 or AMPD3
   Evidence: PMID 12482028, 7034783

57. adenosine 5'-monophosphate phosphohydrolase, EC 3.1.3.5
   AMP + H2O → adenosine + Pi  (extracellular)
   Genes: ACP3 or NT5C2 or NT5C1A or NT5C or NT5E or NT5C3B or RBAK or NT5C1B or NT5M
   Evidence: PMID 1550832

58. Adenosine aminohydrolase, EC 3.5.4.4
   adenosine + H2O → inosine + NH3  (extracellular)
   Genes: ADA2 or ADA
   Evidence: PMID 15016824

59. adenosine 5'-monophosphate phosphohydrolase, EC 3.1.3.5
   AMP + H2O → adenosine + Pi  (mitochondria)
   Genes: ACP3 or NT5C2 or NT5C1A or NT5E or NT5C3B or RBAK or NT5C1B
   Evidence: PMID 1550832

60. AMP:diphosphate phospho-D-ribosyltransferase, EC 2.4.2.7
   adenine + PRPP → AMP + PPi  (cytosol)
   Genes: APRT
   Evidence: PMID 6778226, 692402

61. AMP:diphosphate phospho-D-ribosyltransferase, EC 2.4.2.7
   adenine + PRPP → AMP + PPi  (extracellular)
   Genes: APRT
   Evidence: PMID 6778226, 692402

62. GDP phosphohydrolase, EC 3.6.1.5, 3.6.1.6, 3.6.1.42
   GDP + H2O → GMP + H+ + Pi  (extracellular)
   Genes: ENTPD2 or ENTPD1 or ENTPD3 or CANT1 or ENTPD5 or ENTPD8 or ENTPD4 or ENTPD6
   Evidence: PMID 8529670

63. guanosine 5'-monophosphate phosphohydrolase, EC 3.1.3.5
   GMP + H2O → guanosine + Pi  (extracellular)
   Genes: ACP3 or NT5C2 or NT5C1A or NT5C3A or NT5E or NT5C3B or RBAK or NT5C1B or NT5M
   Evidence: PMID 10899995

64. ATP:GMP phosphotransferase, EC 2.7.4.8
   ADP + GDP ⇌ ATP + GMP  (mitochondria)
   Genes: GUK1
   Evidence: PMID 8663313

65. ATP:guanosine 5'-phosphotransferase, EC 2.7.1.73
   ADP + GMP + H+ → ATP + guanosine  (mitochondria)

66. GTP diphosphohydrolase (diphosphate-forming), EC 3.6.1.9, 3.6.1.8
   GTP + H2O → GMP + H+ + PPi  (cytosol)
   Evidence: PMID 11278832, 4310599

67. GTP:pyruvate 2-O-phosphotransferase, EC 2.7.1.40
   GDP + H+ + PEP → GTP + pyruvate  (cytosol)
   Genes: PKM or PKLR
   Evidence: PMID 1009117, 7154942

68. ITP phosphohydrolase, EC 3.6.1.5
   H2O + ITP → H+ + IDP + Pi  (extracellular)
   Genes: ENTPD1 or ENTPD3 or ENTPD8
   Evidence: PMID 15652174, 16752921, 17095758

69. ATP:IDP phosphotransferase, EC 2.7.4.6
   ADP + ITP ⇌ ATP + IDP  (cytosol)
   Genes: NME3 or NME4 or NME6 or NME1 or NME2
   Evidence: PMID 11768308

70. phosphoribosyl pyrophosphate amidotransferase (glutamine), EC 2.4.2.14
   glutamine + H2O + PRPP → 5-phosphoribosylamine + glutamate + PPi  (cytosol)
   Genes: PPAT
   Evidence: PMID 447621, 8380692

71. 5-Phospho-D-ribosylamine:glycine ligase (ADP-forming), EC 6.3.4.13
   5-phosphoribosylamine + ATP + glycine → ADP + GAR + H+ + Pi  (cytosol)
   Genes: GART
   Evidence: PMID 8299947

72. ATP:dADP phosphotransferase, EC 2.7.4.6
   ADP + dATP → ATP + dADP  (mitochondria)
   Genes: NME3 or NME4 or NME7 or NME6 or NME1 or NME2
   Evidence: PMID 11768308

73. ITP:D-glucose 6-phosphotransferase, EC 2.7.1.1
   glucose + ITP → glucose-6-phosphate + H+ + IDP  (cytosol)
   Genes: HKDC1 or HK1 or HK2 or HK3
   Evidence: PMID 16906315, 7061426, 7150652, 8717435

74. ITP:D-fructose 6-phosphotransferase, EC 2.7.1.1
   fructose + ITP → fructose-6-phosphate + H+ + IDP  (cytosol)
   Genes: HKDC1 or HK1 or HK2 or HK3
   Evidence: PMID 16906315, 7061426, 7150652, 8717435

75. ITP:D-mannose 6-phosphotransferase, EC 2.7.1.1
   ITP + mannose → H+ + IDP + mannose-6-phosphate  (cytosol)
   Genes: HKDC1 or HK1 or HK2 or HK3
   Evidence: PMID 16906315, 7061426, 7150652, 8717435

76. ITP:D-glucosamine 6-phosphotransferase, EC 2.7.1.1
   glucosamine + ITP → glucosamine-6-phosphate + H+ + IDP  (cytosol)
   Genes: HK1 or HK2
   Evidence: PMID 16906315, 7061426, 7150652, 8717435

77. ATP:dGDP phosphotransferase, EC 2.7.4.6
   ADP + dGTP → ATP + dGDP  (mitochondria)
   Genes: NME3 or NME4 or NME7 or NME6 or NME1 or NME2
   Evidence: PMID 11768308, 2546816, 2832402

78. 2'-deoxyadenosine 5'-triphosphate:oxydized-thioredoxin 2'-oxidoreductase, EC 1.17.4.1
   ATP + thioredoxin → dATP + H2O + oxidized thioredoxin  (cytosol)
   Genes: (RRM2B and TXN2 and RRM1 and RRM2) or (RRM2B and TXN and RRM1 and RRM2)
   Evidence: PMID 6121703, 8074691

79. ATP:dADP phosphotransferase, EC 2.7.4.6
   ADP + dATP ⇌ ATP + dADP  (cytosol)
   Genes: NME3 or NME4 or NME6 or NME1 or NME2
   Evidence: PMID 11768308

80. dATP:pyruvate 2-O-phosphotransferase, EC 2.7.1.40
   dADP + H+ + PEP → dATP + pyruvate  (cytosol)
   Genes: PKM or PKLR
   Evidence: PMID 1009117, 7154942

81. dATP:D-glucose 6-phosphotransferase, EC 2.7.1.1
   dATP + glucose → dADP + glucose-6-phosphate + H+  (cytosol)
   Genes: HKDC1 or HK1 or HK2 or HK3
   Evidence: PMID 16906315, 7061426, 7150652, 8717435

82. ATP:dAMP phosphotransferase, EC 2.7.4.11, 2.7.4.3
   ADP + dADP ⇌ ATP + dAMP  (cytosol)
   Genes: AK2 or AK6 or AK1 or AK7 or AK3 or AK5 or AK9 or AK4 or AK8 or ACAD9
   Evidence: PMID 11768308

83. 2'-deoxyadenosine 5'-monophosphate phosphohydrolase, EC 3.1.3.5
   dAMP + H2O → deoxyadenosine + Pi  (cytosol)
   Genes: ACP3 or NT5C2 or NT5C1A or NT5E or NT5C3B or RBAK or NT5C1B or NT5M
   Evidence: PMID 11690631, 17405878, 6284244, 7999131

84. deoxyadenosine aminohydrolase, EC 3.5.4.4
   deoxyadenosine + H2O → deoxyinosine + NH3  (cytosol)
   Genes: ADA2 or ADA
   Evidence: PMID 12381379, 4625871, 9388

85. Deoxyadenosine:orthophosphate ribosyltransferase, EC 2.4.2.1, 2.4.2.4
   2-deoxy-D-ribose-1-phosphate + adenine ⇌ deoxyadenosine + Pi  (cytosol)
   Genes: PNP
   Evidence: PMID 2301, 37803

86. dATP:D-fructose 6-phosphotransferase, EC 2.7.1.1
   dATP + fructose → dADP + fructose-6-phosphate + H+  (cytosol)
   Genes: HKDC1 or HK1 or HK2 or HK3
   Evidence: PMID 16906315, 7061426, 7150652, 8717435

87. dATP:D-mannose 6-phosphotransferase, EC 2.7.1.1
   dATP + mannose → dADP + H+ + mannose-6-phosphate  (cytosol)
   Genes: HKDC1 or HK1 or HK2 or HK3
   Evidence: PMID 16906315, 7061426, 7150652, 8717435

88. dATP:D-glucosamine 6-phosphotransferase, EC 2.7.1.1
   dATP + glucosamine → dADP + glucosamine-6-phosphate + H+  (cytosol)
   Genes: HKDC1 or HK1 or HK2
   Evidence: PMID 16906315, 7061426, 7150652, 8717435

89. 2'-deoxyadenosine 5'-diphosphate:oxidized-thioredoxin 2'-oxidoreductase, EC 1.17.4.1
   ADP + thioredoxin → dADP + H2O + oxidized thioredoxin  (cytosol)
   Genes: (RRM2B and TXN2 and RRM1 and RRM2) or (RRM2B and TXN and RRM1 and RRM2)
   Evidence: PMID 6121703, 8074691

90. 2'-deoxyguanosine 5'-triphosphate:oxydized-thioredoxin 2'-oxidoreductase, EC 1.17.4.1
   GTP + thioredoxin → dGTP + H2O + oxidized thioredoxin  (cytosol)
   Genes: (RRM2B and TXN2 and RRM1 and RRM2) or (RRM2B and TXN and RRM1 and RRM2)
   Evidence: PMID 6121703, 8074691

91. 2'-deoxyguanosine 5'-diphosphate:oxidized-thioredoxin 2'-oxidoreductase, EC 1.17.4.1
   GDP + thioredoxin → dGDP + H2O + oxidized thioredoxin  (cytosol)
   Genes: (RRM2B and TXN2 and RRM1 and RRM2) or (RRM2B and TXN and RRM1 and RRM2)
   Evidence: PMID 6121703, 8074691

92. 2'-deoxyuridine 5'-triphosphate:oxydized-thioredoxin 2'-oxidoreductase, EC 1.17.4.1
   CTP + thioredoxin → dCTP + H2O + oxidized thioredoxin  (cytosol)
   Genes: (RRM2B and TXN2 and RRM1 and RRM2) or (RRM2B and TXN and RRM1 and RRM2)
   Evidence: PMID 6121703, 8074691

93. 2'-deoxyuridine 5'-triphosphate:oxydized-thioredoxin 2'-oxidoreductase, EC 1.17.4.1
   thioredoxin + UTP → dUTP + H2O + oxidized thioredoxin  (cytosol)
   Genes: (RRM2B and TXN2 and RRM1 and RRM2) or (RRM2B and TXN and RRM1 and RRM2)
   Evidence: PMID 6121703, 8074691

94. 2'-deoxycytidine diphosphate:oxidized-thioredoxin 2'-oxidoreductase, EC 1.17.4.1
   CDP + thioredoxin → dCDP + H2O + oxidized thioredoxin  (cytosol)
   Genes: (RRM2B and TXN2 and RRM1 and RRM2) or (RRM2B and TXN and RRM1 and RRM2)
   Evidence: PMID 6121703, 8074691

95. 2'-deoxyuridine 5'-diphosphate:oxidized-thioredoxin 2'-oxidoreductase, EC 1.17.4.1
   thioredoxin + UDP → dUDP + H2O + oxidized thioredoxin  (cytosol)
   Genes: (RRM2B and TXN2 and RRM1 and RRM2) or (RRM2B and TXN and RRM1 and RRM2)
   Evidence: PMID 6121703, 8074691

96. 1-(5-phospho-D-ribosyl)-5-amino-4-imidazolecarboxylate carboxy-lyase, EC 4.1.1.21
   5-phosphoribosyl-4-carboxy-5-aminoimidazole + H+ ⇌ AIR + CO2  (cytosol)
   Genes: PAICS
   Evidence: PMID 4772278

97. 5'-Phosphoribosylformylglycinamide:L-glutamine amido-ligase (ADP-forming), EC 6.3.5.3
   ATP + glutamine + H2O + N-formyl-GAR → 5-phosphoribosylformylglycinamidine + ADP + glutamate + H+ + Pi  (cytosol)
   Genes: PFAS
   Evidence: PMID 6722784

98. 2-(Formamido)-N1-(5-phosphoribosyl)acetamidine cyclo-ligase (ADP-forming), EC 6.3.3.1
   5-phosphoribosylformylglycinamidine + ATP → ADP + AIR + 2 H+ + Pi  (cytosol)
   Genes: GART
   Evidence: PMID 4084560

99. 1-(5-Phosphoribosyl)-5-amino-4-carboxyimidazole:L-aspartate ligase (ADP-forming), EC 6.3.2.6
   5-phosphoribosyl-4-carboxy-5-aminoimidazole + aspartate + ATP → ADP + H+ + Pi + SAICAR  (cytosol)
   Genes: PAICS
   Evidence: PMID 17224163

100. 1-(5'-Phosphoribosyl)-5-amino-4-(N-succinocarboxamide)-imidazole AMP-lyase, EC 4.3.2.2
   AICAR + fumarate ⇌ SAICAR  (cytosol)
   Genes: ADSL
   Evidence: PMID 1872474

101. phosphoribosylaminoimidazolecarboxamide formyltransferase (10-formyl-THF), EC 2.1.2.3
   10-formyl-THF + AICAR ⇌ FAICAR + THF  (cytosol)
   Genes: ATIC
   Evidence: PMID 11381136

102. GTP:uridine 5'-phosphotransferase, EC 2.7.1.48
   GTP + uridine → GDP + H+ + UMP  (cytosol)
   Genes: UCK1 or UCK2 or UCKL1

103. peroxidase (urate), EC 1.11.1.7
   H2O2 + urate ⇌ alloxan + 2 H+ + urea  (extracellular)
   Genes: EPX or PXDN or LPO
   Evidence: PMID 10600166

104. ADP-ribose ribophosphohydrolase, EC 3.6.1.13, 3.6.1.53
   ADP-ribose + H2O → AMP + 2 H+ + ribose-5-phosphate  (cytosol)
   Genes: NUDT5 or ADPRM or NUDT9

105. Hypoxanthine:oxygen oxidoreductase, EC 1.17.3.2
   FAD + H2O + hypoxanthine → FADH2 + xanthine  (peroxisome)
   Genes: XDH

106. xanthine:NAD+ oxidoreductase, EC 1.17.1.4
   H2O + NAD+ + xanthine → H+ + NADH + urate  (peroxisome)
   Genes: XDH
   Evidence: PMID 11246119, 12632927

107. Xanthine:oxygen oxidoreductase, EC 1.17.3.2
   FAD + H2O + xanthine → FADH2 + urate  (peroxisome)
   Genes: XDH
   Evidence: PMID 16087479, 1643670, 16756494, 18600557, 8343533

108. Adenine aminohydrolase
   adenine + H2O → hypoxanthine + NH3  (cytosol)

109. ureidoimidazoline (2-oxo-4-hydroxy-4-carboxy-5-) decarboxylase, EC 4.1.1.97
   H+ + 5-Hydroxy-2-oxo-4-ureido-2,5-dihydro-1H-imidazole-5-carboxylate → allantoin + CO2  (cytosol)
   Genes: URAD
   Evidence: PMID 16462750

Subsystem: Purine metabolism